Transport, extracellular in Vagococcus fluvialis bH819
Subsystem of AGORA2 Vagococcus fluvialis bH819, a genome-scale metabolic model of Vagococcus fluvialis bH819, version 2.01. It holds 128 reactions and 134 genes.

reaction | equation | compartment | EC | gene rule | PMID
12DGR180ti: 1,2 diacylglycerol transport (extracellular to cytoplasm, n-C18:0) | 1,2-Diacyl-sn-glycerol (dioctadecanoyl, n-C18:0) [extracellular space] → 1,2-Diacyl-sn-glycerol (dioctadecanoyl, n-C18:0) [cytosol] | several | - | - | -
ACALDt: Acetaldehyde Reversible Transport | Acetaldehyde [extracellular space] ⇌ Acetaldehyde [cytosol] | several | - | - | -
ACGApts: N-Acetyl-D-glucosamine transport via PEP:Pyr PTS | N-acetyl-D-glucosamine [extracellular space] + Phosphoenolpyruvate [cytosol] → N-acetyl-D-glucosamine 6-phosphate(2-) [cytosol] + Pyruvate [cytosol] | several | 2.7.1.69 | unknown genes and FM121_RS02465 | -
ACtr: acetate transporter | Acetate [extracellular space] ⇌ Acetate [cytosol] | several | - | - | -
ADOCBLabc: Adenosylcobalamin transport via ABC system | Adenosylcobalamin [extracellular space] + ATP [cytosol] + H2O [cytosol] → Adenosylcobalamin [cytosol] + ADP [cytosol] + H+ [cytosol] + phosphate [cytosol] | several | - | unknown gene and FM121_RS09955 and FM121_RS09960 | -
ALAASPabc: L-alanyl-L-aspartate transport via ABC system | L-alanyl-L-aspartate [extracellular space] + ATP [cytosol] + H2O [cytosol] → ADP [cytosol] + L-alanyl-L-aspartate [cytosol] + H+ [cytosol] + phosphate [cytosol] | several | - | (FM121_RS06010 or FM121_RS13920 or FM121_RS00305) or (FM121_RS00295 or FM121_RS06000) or (FM121_RS06015 or FM121_RS00300) or (FM121_RS11935 or FM121_RS00225 or FM121_RS13940 or FM121_RS00280 or FM121_RS07510 or FM121_RS06280) | -
ALAGLNabc: L-alanyl-L-glutamine transport via ABC system | L-alanyl-L-glutamine [extracellular space] + ATP [cytosol] + H2O [cytosol] → ADP [cytosol] + L-alanyl-L-glutamine [cytosol] + H+ [cytosol] + phosphate [cytosol] | several | - | (FM121_RS13920 or FM121_RS00305 or FM121_RS06010) or (FM121_RS06000 or FM121_RS00295) or (FM121_RS00300 or FM121_RS06015) or (FM121_RS07510 or FM121_RS00280 or FM121_RS11935 or FM121_RS13940 or FM121_RS00225 or FM121_RS06280) | -
ALAGLUabc: L-alanyl-L-glutamate transport via ABC system | L-alanyl-L-glutamate [extracellular space] + ATP [cytosol] + H2O [cytosol] → ADP [cytosol] + L-alanyl-L-glutamate [cytosol] + H+ [cytosol] + phosphate [cytosol] | several | - | (FM121_RS00305 or FM121_RS13920 or FM121_RS06010) or (FM121_RS00295 or FM121_RS06000) or (FM121_RS00300 or FM121_RS06015) or (FM121_RS06280 or FM121_RS00280 or FM121_RS07510 or FM121_RS13940 or FM121_RS00225 or FM121_RS11935) | -
ALAGLYabc: L-alanylglycine transport via ABC system | L-alanylglycine [extracellular space] + ATP [cytosol] + H2O [cytosol] → ADP [cytosol] + L-alanylglycine [cytosol] + H+ [cytosol] + phosphate [cytosol] | several | - | (FM121_RS06010 or FM121_RS00305 or FM121_RS13920) or (FM121_RS00295 or FM121_RS06000) or (FM121_RS00300 or FM121_RS06015) or (FM121_RS06280 or FM121_RS00280 or FM121_RS07510 or FM121_RS11935 or FM121_RS00225 or FM121_RS13940) | -
ALAHISabc: L-alanyl-L-histidine transport via ABC system | L-alanyl-L-histidine [extracellular space] + ATP [cytosol] + H2O [cytosol] → ADP [cytosol] + L-alanyl-L-histidine [cytosol] + H+ [cytosol] + phosphate [cytosol] | several | - | (FM121_RS00305 or FM121_RS13920 or FM121_RS06010) or (FM121_RS00295 or FM121_RS06000) or (FM121_RS06015 or FM121_RS00300) or (FM121_RS11935 or FM121_RS00225 or FM121_RS13940 or FM121_RS00280 or FM121_RS07510 or FM121_RS06280) | -
ALALEUabc: L-alanyl-L-leucine transport via ABC system | L-alanyl-L-leucine [extracellular space] + ATP [cytosol] + H2O [cytosol] → ADP [cytosol] + L-alanyl-L-leucine [cytosol] + H+ [cytosol] + phosphate [cytosol] | several | - | (FM121_RS06010 or FM121_RS00305 or FM121_RS13920) or (FM121_RS06000 or FM121_RS00295) or (FM121_RS06015 or FM121_RS00300) or (FM121_RS06280 or FM121_RS11935 or FM121_RS00225 or FM121_RS13940 or FM121_RS07510 or FM121_RS00280) | -
ALATHRabc: L-alanyl-L-threonine transport via ABC system | L-alanyl-L-threonine [extracellular space] + ATP [cytosol] + H2O [cytosol] → ADP [cytosol] + L-alanyl-L-threonine [cytosol] + H+ [cytosol] + phosphate [cytosol] | several | - | (FM121_RS06010 or FM121_RS13920 or FM121_RS00305) or (FM121_RS06000 or FM121_RS00295) or (FM121_RS00300 or FM121_RS06015) or (FM121_RS06280 or FM121_RS11935 or FM121_RS00225 or FM121_RS13940 or FM121_RS00280 or FM121_RS07510) | -
ALLTNt2r: Allatoin transport in via proton symport | Allantoin [extracellular space] + H+ [extracellular space] ⇌ Allantoin [cytosol] + H+ [cytosol] | several | - | FM121_RS11200 | -
ARBTpts: arbutin transport via PEP:Pyr PTS | Arbutin [extracellular space] + Phosphoenolpyruvate [cytosol] → Arbutin 6-phosphate [cytosol] + Pyruvate [cytosol] | several | - | FM121_RS02465 and (FM121_RS01520 or FM121_RS00210) and unknown gene and (FM121_RS01520 or FM121_RS00210) and (FM121_RS00210 or FM121_RS01520) | -
ARBabc: L-arabinose transport via ABC system | L-arabinose [extracellular space] + ATP [cytosol] + H2O [cytosol] → ADP [cytosol] + L-arabinose [cytosol] + H+ [cytosol] + phosphate [cytosol] | several | 3.6.3.17 | ((FM121_RS00585 or FM121_RS01460) and (FM121_RS00725 or FM121_RS01470 or FM121_RS00595) and (FM121_RS00720 or FM121_RS01465 or FM121_RS00590)) or FM121_RS05825 | -
ARGt2: L arginine transport in via proton symport | L-arginine [extracellular space] + H+ [extracellular space] → L-arginine [cytosol] + H+ [cytosol] | several | - | FM121_RS11075 | -
r1667: Y+Lat2 Utilized Transport | L-arginine [extracellular space] + Ornithine [cytosol] ⇌ L-arginine [cytosol] + Ornithine [extracellular space] | several | - | FM121_RS11705 | -
ARSENBabc: arsenobetaine transport in via ABC system | Arsenobetaine [extracellular space] + ATP [cytosol] + H2O [cytosol] → ADP [cytosol] + Arsenobetaine [cytosol] + H+ [cytosol] + phosphate [cytosol] | several | - | FM121_RS00145 and FM121_RS00150 and FM121_RS00145 | -
ARSENBt2: arsenobetaine transport in via proton symport | Arsenobetaine [extracellular space] + H+ [extracellular space] ⇌ Arsenobetaine [cytosol] + H+ [cytosol] | several | - | FM121_RS13300 | -
ASNt2r: L-asparagine reversible transport via proton symport | L-asparagine [extracellular space] + H+ [extracellular space] ⇌ L-asparagine [cytosol] + H+ [cytosol] | several | - | - | -
BTNabc: Biotin transport via ABC system | ATP [cytosol] + Biotin [extracellular space] + H2O [cytosol] → ADP [cytosol] + Biotin [cytosol] + H+ [cytosol] + phosphate [cytosol] | several | - | FM121_RS01225 | -
CAt4i: Calcium transport via proton antiport, irreversible | calcium(2+) [extracellular space] + H+ [cytosol] → calcium(2+) [cytosol] + H+ [extracellular space] | several | - | - | -
CBL1abc: Cob(1)alamin transport via ABC system | ATP [cytosol] + Cob(I)alamin [extracellular space] + H2O [cytosol] → ADP [cytosol] + Cob(I)alamin [cytosol] + H+ [cytosol] + phosphate [cytosol] | several | 3.6.3.33 | unknown gene and FM121_RS09955 and FM121_RS09960 and unknown gene | -
CBL2abc: Cob(II)alamin transport via ABC system | ATP [cytosol] + Cob(II)alamin [extracellular space] + H2O [cytosol] → ADP [cytosol] + Cob(II)alamin [cytosol] + H+ [cytosol] + phosphate [cytosol] | several | - | unknown gene and FM121_RS09955 and FM121_RS09960 | -
CD2abc1: cadmium transport out via ABC system | ATP [cytosol] + Cadmium [cytosol] + H2O [cytosol] → ADP [cytosol] + Cadmium [extracellular space] + H+ [cytosol] + phosphate [cytosol] | several | 3.6.3.3, 3.6.3.46 | FM121_RS11150 or FM121_RS02530 or FM121_RS11560 or FM121_RS09600 or FM121_RS04905 or FM121_RS03540 or FM121_RS09530 | -
CELBpts: cellobiose transport via PEPPyr PTS | cellobiose [extracellular space] + Phosphoenolpyruvate [cytosol] → 6-Phospho-beta-D-glucosyl-(1,4)-D-glucose [cytosol] + Pyruvate [cytosol] | several | - | ((FM121_RS02070 or FM121_RS00330 or FM121_RS04220 or FM121_RS04205 or FM121_RS00105) and (FM121_RS02060 or FM121_RS04225)) or (FM121_RS02050 or FM121_RS00335 or FM121_RS04230) | -
CGLYabc: L-cysteinylglycine transport via ABC system | ATP [cytosol] + L-cysteinylglycine [extracellular space] + H2O [cytosol] → ADP [cytosol] + L-cysteinylglycine [cytosol] + H+ [cytosol] + phosphate [cytosol] | several | - | (FM121_RS13920 or FM121_RS00305 or FM121_RS06010) or (FM121_RS00295 or FM121_RS06000) or (FM121_RS00300 or FM121_RS06015) or (FM121_RS00280 or FM121_RS07510 or FM121_RS00225 or FM121_RS13940 or FM121_RS11935 or FM121_RS06280) | -
CHLabc: choline transport via ABC system | ATP [cytosol] + Choline [extracellular space] + H2O [cytosol] → ADP [cytosol] + Choline [cytosol] + H+ [cytosol] + phosphate [cytosol] | several | - | FM121_RS04630 and FM121_RS04620 and FM121_RS04635 and FM121_RS04625 | -
CHOLabc: Choline ABC transport | ATP [cytosol] + Choline sulfate [extracellular space] + H2O [cytosol] → ADP [cytosol] + Choline sulfate [cytosol] + H+ [cytosol] + phosphate [cytosol] | several | - | FM121_RS04620 and FM121_RS04630 and FM121_RS04625 and FM121_RS04635 | -
CO2t: CO2 Transporter via Diffusion | CO2 [extracellular space] ⇌ CO2 [cytosol] | several | - | - | -
COBALTt5: cobalt transport in/out via permease (no H+) | Co2+ [cytosol] ⇌ Co2+ [extracellular space] | several | - | FM121_RS05075 | -
CRNabc: L-carnitine transport via ABC system | ATP [cytosol] + L-Carnitine [extracellular space] + H2O [cytosol] → ADP [cytosol] + L-Carnitine [cytosol] + H+ [cytosol] + phosphate [cytosol] | several | - | FM121_RS04635 and FM121_RS04625 and FM121_RS04630 and FM121_RS04620 | -
CTBTabc: Crotono-betaine ABC transport | ATP [cytosol] + crotonobetaine [extracellular space] + H2O [cytosol] → ADP [cytosol] + crotonobetaine [cytosol] + H+ [cytosol] + phosphate [cytosol] | several | - | FM121_RS00145 and FM121_RS00150 and FM121_RS00145 | -
DAPabc: M-diaminopimelic acid ABC transport | meso-2,6-Diaminoheptanedioate [extracellular space] + ATP [cytosol] + H2O [cytosol] → meso-2,6-Diaminoheptanedioate [cytosol] + ADP [cytosol] + H+ [cytosol] + phosphate [cytosol] | several | - | - | -
DEXTRINabc: Dextrin uptake via ABC transporter | ATP [cytosol] + Dextrin [extracellular space] + H2O [cytosol] → ADP [cytosol] + Dextrin [cytosol] + H+ [cytosol] + phosphate [cytosol] | several | - | - | -
DRIBabc: Deoxyribose transport via ABC system | ATP [cytosol] + 2-deoxy-D-ribose [extracellular space] + H2O [cytosol] → ADP [cytosol] + 2-deoxy-D-ribose [cytosol] + H+ [cytosol] + phosphate [cytosol] | several | - | unknown genes and FM121_RS01635 and unknown gene | -
D_LACt2: D-Lactate Transport via Proton Symport | H+ [extracellular space] + D-lactate [extracellular space] ⇌ H+ [cytosol] + D-lactate [cytosol] | several | - | - | -
ETHAt2: Ethanolamine transport in via proton symport | Ethanolamine [extracellular space] + H+ [extracellular space] → Ethanolamine [cytosol] + H+ [cytosol] | several | - | FM121_RS09095 | -
ETOHt2r: ethanol reversible transport via proton symport | Ethanol [extracellular space] + H+ [extracellular space] ⇌ Ethanol [cytosol] + H+ [cytosol] | several | - | - | -
FE2abc: iron (II) transport via ABC system | ATP [cytosol] + Fe2+ [extracellular space] + H2O [cytosol] → ADP [cytosol] + Fe2+ [cytosol] + H+ [cytosol] + phosphate [cytosol] | several | - | FM121_RS08560 or FM121_RS09605 | -
FE3abc: iron (III) transport via ABC system | ATP [cytosol] + Fe3+ [extracellular space] + H2O [cytosol] → ADP [cytosol] + Fe3+ [cytosol] + H+ [cytosol] + phosphate [cytosol] | several | 3.6.3.30 | - | -
FECRMabc: Ferrichrome transport via ABC module | ATP [cytosol] + Ferrichrome [extracellular space] + H2O [cytosol] → ADP [cytosol] + Ferrichrome [cytosol] + H+ [cytosol] + phosphate [cytosol] | several | - | ((FM121_RS05935 or FM121_RS05930) and FM121_RS05925 and FM121_RS05920) or (FM121_RS03295 and unknown genes | -
FOLt: Folate Transport via Proton Symport | Folate [extracellular space] + H+ [extracellular space] ⇌ Folate [cytosol] + H+ [cytosol] | several | - | - | -
FORt2r: formate transport in via proton symport | Formate [extracellular space] + H+ [extracellular space] ⇌ Formate [cytosol] + H+ [cytosol] | several | - | FM121_RS03960 | -
FRUpts: D-fructose transport via PEP:Pyr PTS | D-Fructose [extracellular space] + Phosphoenolpyruvate [cytosol] → D-Fructose 1-phosphate [cytosol] + Pyruvate [cytosol] | several | - | FM121_RS05960 and FM121_RS05960 and FM121_RS02465 and FM121_RS05960 and unknown gene | -
GALTpts: Galactitol transport via PEP:Pyr PTS | galactitol [extracellular space] + Phosphoenolpyruvate [cytosol] → Galactitol 1-phosphate [cytosol] + Pyruvate [cytosol] | several | - | FM121_RS00500 and FM121_RS00490 and FM121_RS00495 and unknown gene and FM121_RS02465 | -
GAMpts: D-glucosamine transport via PEP:Pyr PTS | D-Glucosamine [extracellular space] + Phosphoenolpyruvate [cytosol] → D-Glucosamine 6-phosphate [cytosol] + Pyruvate [cytosol] | several | - | unknown gene and FM121_RS02465 | -
GBBTNabc: gbbtn[c] ABC transport | ATP [cytosol] + gamma-butyrobetaine [extracellular space] + H2O [cytosol] → ADP [cytosol] + gamma-butyrobetaine [cytosol] + H+ [cytosol] + phosphate [cytosol] | several | - | FM121_RS00145 and FM121_RS00145 and FM121_RS00150 | -
GLCabc: D-glucose transport via ABC system | ATP [cytosol] + D-glucose [extracellular space] + H2O [cytosol] → ADP [cytosol] + D-glucose [cytosol] + H+ [cytosol] + phosphate [cytosol] | several | 3.6.3.17 | ((FM121_RS01460 or FM121_RS00585) and (FM121_RS00725 or FM121_RS01470 or FM121_RS00595) and (FM121_RS00590 or FM121_RS00720 or FM121_RS01465)) or FM121_RS05825 | -
GLCpts: D-glucose transport via PEP:Pyr PTS | D-glucose [extracellular space] + Phosphoenolpyruvate [cytosol] → D-Glucose 6-phosphate [cytosol] + Pyruvate [cytosol] | several | - | unknown genes and FM121_RS02465 and unknown genes or (FM121_RS00080 and FM121_RS00080) | -
GLNabc: L-glutamine transport via ABC system | ATP [cytosol] + L-glutamine [extracellular space] + H2O [cytosol] → ADP [cytosol] + L-glutamine [cytosol] + H+ [cytosol] + phosphate [cytosol] | several | 3.6.3.21 | FM121_RS01245 and unknown genes | -
GLYASNabc: Glycyl-L-asparagine transport via ABC system | ATP [cytosol] + Glycyl-L-asparagine [extracellular space] + H2O [cytosol] → ADP [cytosol] + Glycyl-L-asparagine [cytosol] + H+ [cytosol] + phosphate [cytosol] | several | - | (FM121_RS06010 or FM121_RS13920 or FM121_RS00305) or (FM121_RS06000 or FM121_RS00295) or (FM121_RS06015 or FM121_RS00300) or (FM121_RS06280 or FM121_RS00280 or FM121_RS07510 or FM121_RS11935 or FM121_RS00225 or FM121_RS13940) | -
GLYASPabc: Glycyl-L-aspartate transport via ABC system | ATP [cytosol] + Glycyl-L-aspartate [extracellular space] + H2O [cytosol] → ADP [cytosol] + Glycyl-L-aspartate [cytosol] + H+ [cytosol] + phosphate [cytosol] | several | - | (FM121_RS06010 or FM121_RS13920 or FM121_RS00305) or (FM121_RS06000 or FM121_RS00295) or (FM121_RS00300 or FM121_RS06015) or (FM121_RS13940 or FM121_RS00225 or FM121_RS11935 or FM121_RS07510 or FM121_RS00280 or FM121_RS06280) | -
GLYBabc: Glycine betaine transport via ABC system | ATP [cytosol] + glycine betaine [extracellular space] + H2O [cytosol] → ADP [cytosol] + glycine betaine [cytosol] + H+ [cytosol] + phosphate [cytosol] | several | - | (FM121_RS00145 and FM121_RS00150 and FM121_RS00145) or FM121_RS00150 | -
GLYBt2r: Glycine betaine transport via proton symport, reversible | glycine betaine [extracellular space] + H+ [extracellular space] ⇌ glycine betaine [cytosol] + H+ [cytosol] | several | - | FM121_RS13300 | -
GLYCYSabc: Gly-Cys ABC transporter | ATP [cytosol] + Gly-Cys [extracellular space] + H2O [cytosol] → ADP [cytosol] + Gly-Cys [cytosol] + H+ [cytosol] + phosphate [cytosol] | several | - | (FM121_RS13920 or FM121_RS00305 or FM121_RS06010) or (FM121_RS06000 or FM121_RS00295) or (FM121_RS00300 or FM121_RS06015) or (FM121_RS11935 or FM121_RS00225 or FM121_RS13940 or FM121_RS00280 or FM121_RS07510 or FM121_RS06280) | -
GLYCt: Glycerol Transport via Channel | Glycerol [cytosol] ⇌ Glycerol [extracellular space] | several | - | FM121_RS05485 or FM121_RS10315 | -
GLYGLNabc: Glycyl-L-glutamine transport via ABC system | ATP [cytosol] + Glycyl-L-glutamine [extracellular space] + H2O [cytosol] → ADP [cytosol] + Glycyl-L-glutamine [cytosol] + H+ [cytosol] + phosphate [cytosol] | several | - | (FM121_RS13920 or FM121_RS00305 or FM121_RS06010) or (FM121_RS00295 or FM121_RS06000) or (FM121_RS06015 or FM121_RS00300) or (FM121_RS06280 or FM121_RS07510 or FM121_RS00280 or FM121_RS11935 or FM121_RS13940 or FM121_RS00225) | -
GLYGLUabc: Glycyl-L-glutamate transport via ABC system | ATP [cytosol] + Glycyl-L-glutamate [extracellular space] + H2O [cytosol] → ADP [cytosol] + Glycyl-L-glutamate [cytosol] + H+ [cytosol] + phosphate [cytosol] | several | - | (FM121_RS13920 or FM121_RS00305 or FM121_RS06010) or (FM121_RS00295 or FM121_RS06000) or (FM121_RS00300 or FM121_RS06015) or (FM121_RS06280 or FM121_RS00280 or FM121_RS07510 or FM121_RS11935 or FM121_RS13940 or FM121_RS00225) | -
GLYLEUPEPT1tc: Transport of Glycylleucine by the Apical Pept1 Amino Acid Transporters | Glycylleucine [extracellular space] + H+ [extracellular space] → Glycylleucine [cytosol] + H+ [cytosol] | several | - | (FM121_RS06010 or FM121_RS13920 or FM121_RS00305) or (FM121_RS06000 or FM121_RS00295) or (FM121_RS00300 or FM121_RS06015) or (FM121_RS13940 or FM121_RS00225 or FM121_RS11935 or FM121_RS00280 or FM121_RS07510 or FM121_RS06280) | -
GLYMETabc: Glycyl-L-methionine transport via ABC system | ATP [cytosol] + Glycyl-L-methionine [extracellular space] + H2O [cytosol] → ADP [cytosol] + Glycyl-L-methionine [cytosol] + H+ [cytosol] + phosphate [cytosol] | several | - | (FM121_RS00305 or FM121_RS13920 or FM121_RS06010) or (FM121_RS06000 or FM121_RS00295) or (FM121_RS00300 or FM121_RS06015) or (FM121_RS11935 or FM121_RS00225 or FM121_RS13940 or FM121_RS00280 or FM121_RS07510 or FM121_RS06280) | -
GLYPHEabc: Glycyl-L-phenylalanine transport via ABC system | ATP [cytosol] + Glycylphenylalanine [extracellular space] + H2O [cytosol] → ADP [cytosol] + Glycylphenylalanine [cytosol] + H+ [cytosol] + phosphate [cytosol] | several | - | (FM121_RS13920 or FM121_RS00305 or FM121_RS06010) or (FM121_RS00295 or FM121_RS06000) or (FM121_RS06015 or FM121_RS00300) or (FM121_RS06280 or FM121_RS07510 or FM121_RS00280 or FM121_RS11935 or FM121_RS00225 or FM121_RS13940) | -
GLYPROabc: Glycyl-L-proline transport via ABC system | ATP [cytosol] + Glycylproline [extracellular space] + H2O [cytosol] → ADP [cytosol] + Glycylproline [cytosol] + H+ [cytosol] + phosphate [cytosol] | several | - | (FM121_RS06010 or FM121_RS00305 or FM121_RS13920) or (FM121_RS00295 or FM121_RS06000) or (FM121_RS06015 or FM121_RS00300) or (FM121_RS00225 or FM121_RS13940 or FM121_RS11935 or FM121_RS00280 or FM121_RS07510 or FM121_RS06280) | -
GLYTYRabc: Glycyl-L-tyrosine transport via ABC system | ATP [cytosol] + Glycyl-L-tyrosine [extracellular space] + H2O [cytosol] → ADP [cytosol] + Glycyl-L-tyrosine [cytosol] + H+ [cytosol] + phosphate [cytosol] | several | - | (FM121_RS06010 or FM121_RS13920 or FM121_RS00305) or (FM121_RS00295 or FM121_RS06000) or (FM121_RS00300 or FM121_RS06015) or (FM121_RS06280 or FM121_RS00225 or FM121_RS13940 or FM121_RS11935 or FM121_RS07510 or FM121_RS00280) | -
H2Ot: H2O Transport via Diffusion | H2O [extracellular space] ⇌ H2O [cytosol] | several | - | - | -
HEMEti: Heme transport via ABC system | ATP [cytosol] + H2O [cytosol] + Protoheme [extracellular space] → ADP [cytosol] + H+ [cytosol] + Protoheme [cytosol] + phosphate [cytosol] | several | 3.6.3.41 | - | -
HG2abc: Mercury (Hg+2) ABC transporter | ATP [cytosol] + H2O [cytosol] + Hg2+ [cytosol] → ADP [cytosol] + H+ [cytosol] + Hg2+ [extracellular space] + phosphate [cytosol] | several | - | FM121_RS11150 or FM121_RS02530 or FM121_RS11560 or FM121_RS03540 or FM121_RS09600 or FM121_RS04905 or FM121_RS09530 | -
HISt2r: L-histidine reversible transport via proton symport | H+ [extracellular space] + L-histidine [extracellular space] ⇌ H+ [cytosol] + L-histidine [cytosol] | several | - | - | -
HYXNt: Hypoxanthine Transport | Hypoxanthine [extracellular space] ⇌ Hypoxanthine [cytosol] | several | - | FM121_RS12275 or FM121_RS03475 | -
ILEabc: L-isoleucine transport via ABC system | ATP [cytosol] + H2O [cytosol] + L-isoleucine [extracellular space] → ADP [cytosol] + H+ [cytosol] + L-isoleucine [cytosol] + phosphate [cytosol] | several | - | FM121_RS10110 or FM121_RS10090 or FM121_RS10100 or FM121_RS10105 or FM121_RS10095 | -
ILEt2r: L-isoleucine reversible transport via proton symport | H+ [extracellular space] + L-isoleucine [extracellular space] ⇌ H+ [cytosol] + L-isoleucine [cytosol] | several | - | FM121_RS02295 | -
LACpts: Lactose transport via PEP:Pyr PTS | Lactose [extracellular space] + Phosphoenolpyruvate [cytosol] → Lactose 6-phosphate [cytosol] + Pyruvate [cytosol] | several | 2.8.3.1 | FM121_RS02645 or FM121_RS02640 or FM121_RS02645 | -
LEUabc: L-leucine transport via ABC system | ATP [cytosol] + H2O [cytosol] + L-leucine [extracellular space] → ADP [cytosol] + H+ [cytosol] + L-leucine [cytosol] + phosphate [cytosol] | several | - | FM121_RS10110 or FM121_RS10090 or FM121_RS10100 or FM121_RS10105 or FM121_RS10095 | -
LEUt2r: L-leucine reversible transport via proton symport | H+ [extracellular space] + L-leucine [extracellular space] ⇌ H+ [cytosol] + L-leucine [cytosol] | several | - | FM121_RS02295 | -
LYSt2r: L-lysine reversible transport via proton symport | H+ [extracellular space] + L-lysine [extracellular space] ⇌ H+ [cytosol] + L-lysine [cytosol] | several | - | - | -
L_LACt2r: L-Lactate Reversible Transport via Proton Symport | H+ [extracellular space] + L-lactate [extracellular space] ⇌ H+ [cytosol] + L-lactate [cytosol] | several | - | - | -
MALTHXabc: maltohexaose transport via ABC system | ATP [cytosol] + H2O [cytosol] + Maltohexaose [extracellular space] → ADP [cytosol] + H+ [cytosol] + Maltohexaose [cytosol] + phosphate [cytosol] | several | - | FM121_RS11980 or FM121_RS11985 or FM121_RS11975 | -
MALTTRabc: Maltotriose transport via ABC system | ATP [cytosol] + H2O [cytosol] + maltotriose [extracellular space] → ADP [cytosol] + H+ [cytosol] + maltotriose [cytosol] + phosphate [cytosol] | several | 3.6.3 | FM121_RS11975 and FM121_RS11980 and unknown gene and FM121_RS11985 | -
MALTabc: maltose transport via ABC system | ATP [cytosol] + H2O [cytosol] + Maltose [extracellular space] → ADP [cytosol] + H+ [cytosol] + Maltose [cytosol] + phosphate [cytosol] | several | 3.6.3.19 | ((FM121_RS00590 or FM121_RS01465 or FM121_RS00720) and (FM121_RS00725 or FM121_RS01470 or FM121_RS00595) and (FM121_RS00585 or FM121_RS01460)) or FM121_RS05825 or (FM121_RS11975 and FM121_RS11985 and FM121_RS11980) | -
MALTpts: maltose transport via PEP:Pyr PTS | Maltose [extracellular space] + Phosphoenolpyruvate [cytosol] → Maltose 6-phosphate [cytosol] + Pyruvate [cytosol] | several | - | FM121_RS00080 and FM121_RS00080 and FM121_RS02465 and unknown gene | -
MANpts: D-mannose transport via PEP:Pyr PTS | D-Mannose [extracellular space] + Phosphoenolpyruvate [cytosol] → D-Mannose 6-phosphate [cytosol] + Pyruvate [cytosol] | several | - | (FM121_RS07655 or FM121_RS00270) or (FM121_RS00265 and FM121_RS00260 and FM121_RS02465 and unknown gene and (FM121_RS00255 or FM121_RS00260)) | -
METALAabc: L-methionyl-L-alanine transport via ABC system | ATP [cytosol] + H2O [cytosol] + L-methionyl-L-alanine [extracellular space] → ADP [cytosol] + H+ [cytosol] + L-methionyl-L-alanine [cytosol] + phosphate [cytosol] | several | - | (FM121_RS00305 or FM121_RS13920 or FM121_RS06010) or (FM121_RS00295 or FM121_RS06000) or (FM121_RS06015 or FM121_RS00300) or (FM121_RS06280 or FM121_RS00225 or FM121_RS13940 or FM121_RS11935 or FM121_RS07510 or FM121_RS00280) | -
METDabc: D-methionine transport via ABC system | ATP [cytosol] + H2O [cytosol] + D-Methionine [extracellular space] → ADP [cytosol] + H+ [cytosol] + D-Methionine [cytosol] + phosphate [cytosol] | several | - | (FM121_RS01195 or FM121_RS08410 or FM121_RS10700) and (FM121_RS01200 or FM121_RS08405) and unknown gene | -
METSOX1abc: L-methionine S-oxide transport via ABC system | ATP [cytosol] + H2O [cytosol] + L-Methionine Sulfoxide [extracellular space] → ADP [cytosol] + H+ [cytosol] + L-Methionine Sulfoxide [cytosol] + phosphate [cytosol] | several | - | unknown gene and (FM121_RS08405 or FM121_RS01200) and (FM121_RS08410 or FM121_RS10700 or FM121_RS01195) | -
METSOX2abc: L-methionine R-oxide transport via ABC system | ATP [cytosol] + H2O [cytosol] + L-methionine-R-sulfoxide [extracellular space] → ADP [cytosol] + H+ [cytosol] + L-methionine-R-sulfoxide [cytosol] + phosphate [cytosol] | several | - | (FM121_RS10700 or FM121_RS08410 or FM121_RS01195) and unknown gene and (FM121_RS08405 or FM121_RS01200) | -
METabc: L-methionine transport via ABC system | ATP [cytosol] + H2O [cytosol] + L-methionine [extracellular space] → ADP [cytosol] + H+ [cytosol] + L-methionine [cytosol] + phosphate [cytosol] | several | - | unknown gene and (FM121_RS01200 or FM121_RS08405) and (FM121_RS08410 or FM121_RS10700 or FM121_RS01195) | -
MK7te: Menaquinone secretion (menaquinone 7) | Menaquinone 7 [extracellular space] → Menaquinone 7 [cytosol] | several | - | - | -
MNLpts: mannitol transport via PEP:Pyr PTS | D-Mannitol [extracellular space] + Phosphoenolpyruvate [cytosol] → D-Mannitol 1-phosphate [cytosol] + Pyruvate [cytosol] | several | - | (FM121_RS01510 or FM121_RS01495) and FM121_RS02465 and (FM121_RS01495 or FM121_RS01510) and unknown gene and FM121_RS01490 | -
MNabc: manganese transport via ABC system | ATP [cytosol] + H2O [cytosol] + Mn2+ [extracellular space] → ADP [cytosol] + H+ [cytosol] + Mn2+ [cytosol] + phosphate [cytosol] | several | 3.6.3.35 | FM121_RS00885 and unknown gene and FM121_RS00880 and FM121_RS00875 | -
MNt2: manganese transport in via proton symport | H+ [extracellular space] + Mn2+ [extracellular space] → H+ [cytosol] + Mn2+ [cytosol] | several | - | FM121_RS05860 | -
NAt3_1: Sodium Proton Antiporter (H:Na Is 1:1) | H+ [extracellular space] + Sodium [cytosol] ⇌ H+ [cytosol] + Sodium [extracellular space] | several | - | (FM121_RS11390 or FM121_RS08120 or FM121_RS03115) or ((FM121_RS08120 or FM121_RS03115 or FM121_RS11390) and unknown gene) | -
NH4tb: Transport of Ammonium ion | Ammonium [extracellular space] ⇌ Ammonium [cytosol] | several | 3.2.1.18 | - | -
NMNP: NMN permease | NMN [extracellular space] → NMN [cytosol] | several | - | - | -
NO2t2r: nitrite transport in via proton symport, reversible | H+ [extracellular space] + Nitrite [extracellular space] ⇌ H+ [cytosol] + Nitrite [cytosol] | several | - | FM121_RS03960 | -
O2t5i: O2 transport in via diffusion | O2 [extracellular space] → O2 [cytosol] | several | - | - | -
PBt: Lead (Pb+2) ABC transporter | ATP [cytosol] + H2O [cytosol] + Lead [cytosol] → ADP [cytosol] + H+ [cytosol] + Lead [extracellular space] + phosphate [cytosol] | several | - | FM121_RS02530 or FM121_RS11560 or FM121_RS11150 or FM121_RS09530 or FM121_RS03540 or FM121_RS09600 or FM121_RS04905 | -
PHEt2r: L-phenylalanine reversible transport via proton symport | H+ [extracellular space] + L-phenylalanine [extracellular space] ⇌ H+ [cytosol] + L-phenylalanine [cytosol] | several | - | - | -
PIabc: phosphate transport via ABC system | ATP [cytosol] + H2O [cytosol] + phosphate [extracellular space] → ADP [cytosol] + H+ [cytosol] + 2 phosphate [cytosol] | several | 3.6.3.27 | FM121_RS10355 and (FM121_RS02510 or FM121_RS10345) and (FM121_RS10365 or FM121_RS10360) and FM121_RS10350 | -
PNTOt4: Pantothenate sodium symporter | Sodium [extracellular space] + (R)-Pantothenate [extracellular space] → Sodium [cytosol] + (R)-Pantothenate [cytosol] | several | - | - | -
PTRCabc: Putrescine-ABC transport | ATP [cytosol] + H2O [cytosol] + Putrescine [extracellular space] → ADP [cytosol] + H+ [cytosol] + phosphate [cytosol] + Putrescine [cytosol] | several | 3.6.3.31 | (FM121_RS03025 or FM121_RS02535) and unknown genes and (FM121_RS03015 or FM121_RS02550) and (FM121_RS03030 or FM121_RS02545) and (FM121_RS02540 or FM121_RS03020) and unknown gene | -
Q8abc: Ubiquinone-8 uptake via ABC transporter | ATP [cytosol] + H2O [cytosol] + Ubiquinone-8 [extracellular space] → ADP [cytosol] + H+ [cytosol] + phosphate [cytosol] + Ubiquinone-8 [cytosol] | several | - | - | -
RIBFLVt2r: riboflavin transport in via proton symport reversible | H+ [extracellular space] + Riboflavin [extracellular space] ⇌ H+ [cytosol] + Riboflavin [cytosol] | several | - | FM121_RS12365 | -
SALCpts: salicin transport via PEP:Pyr PTS | Phosphoenolpyruvate [cytosol] + Salicin [extracellular space] → Pyruvate [cytosol] + Salicin 6-phosphate [cytosol] | several | - | unknown gene and (FM121_RS00210 or FM121_RS01520) and FM121_RS02465 and (FM121_RS00210 or FM121_RS01520) and (FM121_RS01520 or FM121_RS00210) | -
SBTpts: D sorbitol transport via PEPPyr PTS | Phosphoenolpyruvate [cytosol] + D-glucitol [extracellular space] → Pyruvate [cytosol] + D-Sorbitol 6-phosphate [cytosol] | several | - | unknown genes and FM121_RS02465 | -
SBTt6: D sorbitol transport in via proton symport | H+ [extracellular space] + D-glucitol [extracellular space] ⇌ H+ [cytosol] + D-glucitol [cytosol] | several | - | - | -
SERt2r: L-serine reversible transport via proton symport | H+ [extracellular space] + L-serine [extracellular space] ⇌ H+ [cytosol] + L-serine [cytosol] | several | - | - | -
SHEMEabc: Siroheme transport via ABC system | ATP [cytosol] + H2O [cytosol] + Siroheme [extracellular space] → ADP [cytosol] + H+ [cytosol] + phosphate [cytosol] + Siroheme [cytosol] | several | - | - | -
SO4t2: sulfate transport in via proton symport | H+ [extracellular space] + sulfate [extracellular space] ⇌ H+ [cytosol] + sulfate [cytosol] | several | - | FM121_RS13240 | -
SPMDabc: spermidine transport via ABC system | ATP [cytosol] + H2O [cytosol] + Spermidine [extracellular space] → ADP [cytosol] + H+ [cytosol] + phosphate [cytosol] + Spermidine [cytosol] | several | 3.6.3.31 | unknown gene and (FM121_RS02540 or FM121_RS03020) and (FM121_RS03030 or FM121_RS02545) and (FM121_RS03015 or FM121_RS02550) and unknown genes and (FM121_RS02535 or FM121_RS03025) | -
SUCCt2r: succinate transport via proton symport | H+ [extracellular space] + Succinate [extracellular space] ⇌ H+ [cytosol] + Succinate [cytosol] | several | - | - | -
SUCpts: sucrose transport via PEP:Pyr PTS | Phosphoenolpyruvate [cytosol] + Sucrose [extracellular space] → Pyruvate [cytosol] + Sucrose 6-phosphate [cytosol] | several | 2.7.1.69 | FM121_RS02465 and unknown gene and (FM121_RS00320 or FM121_RS05905 or FM121_RS12180) and (FM121_RS05905 or FM121_RS12180 or FM121_RS00320) | -
THMt3: Thiamine Transport in via Proton Antiport | H+ [cytosol] + Thiamin [extracellular space] ⇌ H+ [extracellular space] + Thiamin [cytosol] | several | - | - | -
TREpts: trehalose transport via PEP:Pyr PTS | Phosphoenolpyruvate [cytosol] + Trehalose [extracellular space] → Pyruvate [cytosol] + alpha,alpha-Trehalose 6-phosphate [cytosol] | several | 2.7.1.69 | unknown gene and FM121_RS01185 and FM121_RS02465 and FM121_RS01185 | -
TRPt2r: L-tryptophan reversible transport via proton symport | H+ [extracellular space] + L-tryptophan [extracellular space] ⇌ H+ [cytosol] + L-tryptophan [cytosol] | several | - | - | -
TYRt2r: L-tyrosine reversible transport via proton symport | H+ [extracellular space] + L-tyrosine [extracellular space] ⇌ H+ [cytosol] + L-tyrosine [cytosol] | several | - | - | -
URAt2r: uracil transport in via proton symport reversible | H+ [extracellular space] + uracil [extracellular space] ⇌ H+ [cytosol] + uracil [cytosol] | several | - | FM121_RS07065 | -
VALabc: L-valine transport via ABC system | ATP [cytosol] + H2O [cytosol] + L-valine [extracellular space] → ADP [cytosol] + H+ [cytosol] + phosphate [cytosol] + L-valine [cytosol] | several | - | FM121_RS10110 or FM121_RS10090 or FM121_RS10100 or FM121_RS10105 or FM121_RS10095 | -
VALt2r: L-valine reversible transport via proton symport | H+ [extracellular space] + L-valine [extracellular space] ⇌ H+ [cytosol] + L-valine [cytosol] | several | - | FM121_RS02295 | -
ZNabc: zinc transport via ABC system | ATP [cytosol] + H2O [cytosol] + Zinc [extracellular space] → ADP [cytosol] + H+ [cytosol] + phosphate [cytosol] + Zinc [cytosol] | several | 3.6.3.5 | FM121_RS03000 and unknown gene and FM121_RS03005 | -
r2137: Major Facilitator(MFS) TCDB:2.A.1.14.6 | Chloride [extracellular space] ⇌ Chloride [cytosol] | several | - | FM121_RS03060 | -
Cuabc: Copper transport via ABC system | ATP [cytosol] + Cu2+ [extracellular space] + H2O [cytosol] → ADP [cytosol] + Cu2+ [cytosol] + H+ [cytosol] + phosphate [cytosol] | several | 3.6.3.4 | FM121_RS11560 or FM121_RS02530 or FM121_RS11150 or FM121_RS09530 or FM121_RS03540 or FM121_RS04905 or FM121_RS09600 | -
Cut1: Copper export via ATPase | ATP [cytosol] + Cu2+ [cytosol] + H2O [cytosol] → ADP [cytosol] + Cu2+ [extracellular space] + H+ [cytosol] + phosphate [cytosol] | several | 3.6.3, 3.6.3.4 | FM121_RS09530 or FM121_RS03540 or FM121_RS04905 or FM121_RS09600 or FM121_RS11560 or FM121_RS02530 or FM121_RS11150 | -
Kt1r: potassium transport via uniport reversible (facilitated diffusion) | potassium [extracellular space] ⇌ potassium [cytosol] | several | - | - | -
Kt3: potassium proton antiporter irreversible | H+ [extracellular space] + potassium [cytosol] → H+ [cytosol] + potassium [extracellular space] | several | - | FM121_RS14055 or FM121_RS07720 | -
MG2abc: magnesium transport via ABC system | ATP [cytosol] + H2O [cytosol] + magnesium [extracellular space] → ADP [cytosol] + H+ [cytosol] + magnesium [cytosol] + phosphate [cytosol] | several | 3.6.3.2 | - | -
MGt5: magnesium transport in/out via permease (no H+) | magnesium [cytosol] ⇌ magnesium [extracellular space] | several | - | FM121_RS05075 | -
RIBABCte: D-ribose transport out via ABC system | ATP [cytosol] + H2O [cytosol] + D-ribose [cytosol] → ADP [cytosol] + H+ [cytosol] + phosphate [cytosol] + D-ribose [extracellular space] | several | - | unknown gene and FM121_RS01635 and unknown genes | -
RIBabc: D-ribose transport via ABC system | ATP [cytosol] + H2O [cytosol] + D-ribose [extracellular space] → ADP [cytosol] + H+ [cytosol] + phosphate [cytosol] + D-ribose [cytosol] | several | 3.6.3.17 | unknown genes and FM121_RS01635) or FM121_RS01630 | -